Arginine Biosynthesis in Buchnera aphidicola str. APS (Acyrthosiphon pisum)
Subsystem of Buchnera_aphidicola_str._APS_(Acyrthosiphon_pisum)_SEED_model (yw595/SEED), a genome-scale metabolic model of Buchnera aphidicola str. APS (Acyrthosiphon pisum). It holds 8 reactions and 8 genes.

- 2-Oxoglutarate + N-Acetylornithine <-> L-Glutamate + 2-Acetamido-5-oxopentanoate in the cytosol. N2-Acetyl-L-ornithine:2-oxoglutarate aminotransferase (EC 2.6.1.11), encoded by peg.509.
- Acetyl-CoA + L-Glutamate -> CoA + H+ + N-Acetyl-L-glutamate in the cytosol. Acetyl-CoA:L-glutamate N-acetyltransferase (EC 2.3.1.1), encoded by peg.436.
- ATP + H+ + N-Acetyl-L-glutamate <-> ADP + n-acetylglutamyl-phosphate in the cytosol. ATP:N-acetyl-L-glutamate 5-phosphotransferase (EC 2.7.2.8), encoded by peg.54.
- NADPH + n-acetylglutamyl-phosphate -> NADP + Phosphate + 2-Acetamido-5-oxopentanoate in the cytosol. N-Acetyl-L-glutamate-5-semialdehyde:NADP+ 5-oxidoreductase (EC 1.2.1.38), encoded by peg.53.
- H2O + N-Acetylornithine <-> Acetate + Ornithine in the cytosol. N2-Acetyl-L-ornithine amidohydrolase (EC 3.5.1.16), encoded by peg.52.
- Ornithine + Carbamoylphosphate -> Phosphate + 2 H+ + Citrulline in the cytosol. Carbamoyl-phosphate:L-ornithine carbamoyltransferase (EC 2.1.3.3), encoded by peg.354.
- ATP + L-Aspartate + Citrulline <-> PPi + AMP + L-Argininosuccinate in the cytosol. L-Citrulline:L-aspartate ligase (AMP-forming) (EC 6.3.4.5), encoded by peg.55.
- L-Argininosuccinate <-> L-Arginine + Fumarate in the cytosol. N-(L-Argininosuccinate) arginie-lyase (EC 4.3.2.1), encoded by peg.56.

Genes: peg.56, peg.509, peg.55, peg.354, peg.52, peg.54, peg.436, peg.53